Organism: Bos taurus
Category: Metabolic

Summary
A triglyceride (TG, triacylglycerol, TAG, or triacylglyceride) is an ester derived from glycerol and three fatty acids. Triglycerides are the main constituents of body fat in humans and other animals, as well as vegetable fat. They are also present in the blood to enable the bidirectional transference of adipose fat and blood glucose from the liver, and are a major component of human skin oils (Wikipedia). De novo biosynthesis of triglycerides is also known as the phosphatidic acid pathway, and it is mainly associated with the liver and adipose tissue. All membrane-localized enzymes are coloured dark green in the image. First, dihydroxyacetone phosphate (or glycerone phosphate) from glycolysis is used by the cytosolic enzyme glycerol-3-phosphate dehydrogenase [NAD(+)] to synthesize sn-glycerol 3-phosphate. Second, the mitochondrial outer membrane enzyme glycerol-3-phosphate acyltransferase esterifies an acyl-group to the sn-1 position of sn-glycerol 3-phosphate to form 1-acyl-sn-glycerol 3-phosphate (lysophosphatidic acid or LPA). The next three steps are localized to the endoplasmic reticulum membrane. The enzyme 1-acyl-sn-glycerol-3-phosphate acyltransferase converts LPA into phosphatidic acid (1,2-diacyl-sn-glycerol 3-phosphate) by esterifying an acyl-group to the sn-2 position of the glycerol backbone. Next, magnesium-dependent phosphatidate phosphatase catalyzes the conversion of phosphatidic acid into diacylglycerol. Last, the enzyme diacylglycerol O-acyltransferase synthesizes triacylglycerol from diacylglycerol and a fatty acyl-CoA.

Reactions
1. NADH + Dihydroxyacetone phosphate + Hydrogen Ion => NAD + Glycerol 3-phosphate; catalyst: Glycerol-3-phosphate dehydrogenase [NAD(+)], cytoplasmic (GPD1)
2. Anteisoheneicosanoyl-CoA + Glycerol 3-phosphate => Coenzyme A + LPA(a-21:0/0:0); catalyst: Dihydroxyacetone phosphate acyltransferase (GNPAT)
3. Transport: LPA(a-21:0/0:0) [Mitochondrial Outer Membrane] => LPA(a-21:0/0:0) [Endoplasmic Reticulum Membrane]
4. Isoheptadecanoyl-CoA + LPA(a-21:0/0:0) => Coenzyme A + PA(a-21:0/i-17:0); catalyst: 1-acyl-sn-glycerol-3-phosphate acyltransferase alpha (AGPAT1)
5. PA(a-21:0/i-17:0) + Water => DG(a-21:0/i-17:0/0:0) + Phosphate; catalyst: Lipin 1 (LPIN1)
6. Isotetracosanoyl-CoA + DG(a-21:0/i-17:0/0:0) => Coenzyme A + TG(a-21:0/i-17:0/i-24:0); catalyst: Diacylglycerol O-acyltransferase 1 (DGAT1)

Linked pathways
Glycolysis via Dihydroxyacetone phosphate

Proteins
Glycerol-3-phosphate dehydrogenase [NAD(+)], cytoplasmic (GPD1, Q5EA88); Dihydroxyacetone phosphate acyltransferase (GNPAT, A4IF87); Lipin 1 (LPIN1, E1BPE8); Diacylglycerol O-acyltransferase 1 (DGAT1, Q8MK44); 1-acyl-sn-glycerol-3-phosphate acyltransferase alpha (AGPAT1, Q95JH2)

Metabolites
Anteisoheneicosanoyl-CoA; Coenzyme A; DG(a-21:0/i-17:0/0:0); Dihydroxyacetone phosphate; Glycerol 3-phosphate; Hydrogen Ion; Isoheptadecanoyl-CoA; Isotetracosanoyl-CoA; LPA(a-21:0/0:0); NAD; NADH; PA(a-21:0/i-17:0); Phosphate; TG(a-21:0/i-17:0/i-24:0); Water

Pathway: De Novo Triacylglycerol Biosynthesis TG(a-21:0/i-17:0/i-24:0) (SMP0110645, PW111688)